Arginine and proline metabolism in Lacticaseibacillus casei DSM 20011 = JCM 1134 = ATCC 393
Subsystem of 219334.4 (emmamglass/ProbioticsAndWomensHealth), a genome-scale metabolic model of Lacticaseibacillus casei DSM 20011 = JCM 1134 = ATCC 393. It holds 15 reactions and 17 genes.
The model file names no subsystems; reactions are grouped by the subsystem or pathway that their identifiers have in BiGG, VMH, KEGG or MetaCyc, so a group may be only a fragment of its pathway.
The model names genes by KEGG entries, such as vei:Veis_0353. These are probably homologs, not this organism's own genes.

- 4-Guanidinobutanamide + H2O => 4-Guanidinobutanoate + NH3 in the cytosol. 4-Guanidinobutanamide amidohydrolase (EC 3.5.1.4), encoded by vei:Veis_0353 or lrl:LC705_02282 or lagg:B0E33_10030.
- Ornithine + H+ => Putrescine + CO2 in the cytosol. Ornithine Decarboxylase (EC 4.1.1.17), encoded by lra:LRHK_1670.
- Acetyl-CoA + Putrescine => N-Acetylputrescine + CoA + H+ in the cytosol. Acetyl-Coa:Putrescine N-Acetyltransferase (EC 2.3.1.57), encoded by ecas:ECBG_00633.
- Allophanate + H2O + 3 H+ => 2 CO2 + 2 NH3 in the cytosol. Urea-1-carboxylate amidohydrolase (EC 3.5.1.54), encoded by ndp:E2C04_14660.
- Ornithine + Carbamoylphosphate => Citrulline + Phosphate + H+ in the cytosol. Carbamoyl-phosphate:L-ornithine carbamoyltransferase (EC 2.1.3.3), encoded by rgn:RGna_12855.
- ATP + L-Glutamate <=> L-Glutamyl 5-phosphate + ADP in the cytosol. ATP-L-glutamate 5-phosphotransferase (EC 2.7.2.11), encoded by lrl:LC705_02360.
- NADPH + H+ + L-Glutamyl 5-phosphate => L-Glutamate5-semialdehyde + NADP + Phosphate in the cytosol. Glutamate-5-Semialdehyde Dehydrogenase, Glyoxysome (EC 1.2.1.41), encoded by lrl:LC705_02359.
- N-Methylhydantoin + 2 H2O + ATP => N-Carbamoylsarcosine + ADP + Phosphate + 2 H+ in the cytosol. N-Methylimidazolidine-2,4-dione amidohydrolase (ATP-hydrolysing) (EC 3.5.2.14), encoded by dwd:DSCW_20660.
- trans-4-Hydroxy-L-proline + NAD <=> 3-Hydroxy-L-1-pyrroline-5-carboxylate + NADH + 2 H+ in the cytosol. HPROa (EC 1.5.1.2), encoded by fpla:A4U99_07255 or lrh:LGG_01863.
- NADP + trans-4-Hydroxy-L-proline <=> NADPH + 2 H+ + 3-Hydroxy-L-1-pyrroline-5-carboxylate in the cytosol. L-hydroxyproline dehydrogenase (NADP) (EC 1.5.1.2), encoded by fpla:A4U99_07255 or lrh:LGG_01863.
- Acetyl-CoA + L-Glutamate => N-Acetyl-L-glutamate + CoA + H+ in the cytosol. Amino-Acid N-Acetyltransferase (EC 2.3.1.1), encoded by stri:C7M71_019600 or ade:Adeh_1022 or saf:SULAZ_0231.
- gamma-L-Glutamylputrescine + H2O + O2 => gamma-glutamyl-gamma-butyraldehyde + NH3 + H2O2 in the cytosol. rxn05124 (EC 1.4.3.-, 1.4.3.M3), encoded by bac:BamMC406_5161.
- Ornithine => L-Proline + NH3 in the cytosol. L-Ornithine Ammonia-Lyase (Cyclizing; L-Proline-Forming) (EC 4.3.1.12), encoded by car:cauri_1343.
- L-Proline + NADP <=> 1-Pyrroline-5-carboxylate + NADPH + 2 H+ in the cytosol. 1-pyrroline-5-carboxylate reductase (EC 1.5.1.2), encoded by fpla:A4U99_07255 or lrh:LGG_01863.
- NAD + L-Proline <=> NADH + 2 H+ + 1-Pyrroline-5-carboxylate in the cytosol. 1-pyrroline-5-carboxylate reductase (EC 1.5.1.2), encoded by fpla:A4U99_07255 or lrh:LGG_01863.